ecModel (SysBioChalmers/EnzymeConstrained_humanModels): Acyl-CoA hydrolysis
Organism: Homo sapiens
63 reactions and 3 genes.

reaction | equation | compartment | EC | gene rule | PMID
arm_HMR_0154: (arm) | H2O + propanoyl-CoA -> pmet_HMR_0154 | cytosol | - | ACOT7 or ACOT9 | -
HMR_0154No1: (No1) | 8.4175e-07 prot_O00154 [extracellular] + pmet_HMR_0154 [cytosol] -> CoA [cytosol] + H+ [cytosol] + propanoate [cytosol] | several | - | ACOT7 | -
HMR_0154No2: (No2) | pmet_HMR_0154 [cytosol] + 1.5964e-07 prot_Q9Y305 [extracellular] -> CoA [cytosol] + H+ [cytosol] + propanoate [cytosol] | several | - | ACOT9 | -
HMR_0189No1: (No1) | H2O [cytosol] + lauroyl-CoA [cytosol] + 2.7421e-05 prot_O00154 [extracellular] -> CoA [cytosol] + H+ [cytosol] + lauric acid [cytosol] | several | - | ACOT7 | -
HMR_0193No1: (No1) | H2O [cytosol] + tridecanoyl-CoA [cytosol] + 8.4175e-07 prot_O00154 [extracellular] -> CoA [cytosol] + H+ [cytosol] + tridecylic acid [cytosol] | several | - | ACOT7 | -
HMR_0197No1: (No1) | H2O [cytosol] + myristoyl-CoA [cytosol] + 8.4175e-07 prot_O00154 [extracellular] -> CoA [cytosol] + H+ [cytosol] + myristic acid [cytosol] | several | - | ACOT7 | -
HMR_0201No1: (No1) | (9E)-tetradecenoyl-CoA [cytosol] + H2O [cytosol] + 8.4175e-07 prot_O00154 [extracellular] -> (9E)-tetradecenoic acid [cytosol] + CoA [cytosol] + H+ [cytosol] | several | - | ACOT7 | -
HMR_0206No1: (No1) | (7Z)-tetradecenoyl-CoA [cytosol] + H2O [cytosol] + 8.4175e-07 prot_O00154 [extracellular] -> (7Z)-tetradecenoic acid [cytosol] + CoA [cytosol] + H+ [cytosol] | several | - | ACOT7 | -
HMR_0210No1: (No1) | 5-tetradecenoyl-CoA [cytosol] + H2O [cytosol] + 8.4175e-07 prot_O00154 [extracellular] -> CoA [cytosol] + H+ [cytosol] + physeteric acid [cytosol] | several | - | ACOT7 | -
HMR_0214No1: (No1) | H2O [cytosol] + pentadecanoyl-CoA [cytosol] + 8.4175e-07 prot_O00154 [extracellular] -> CoA [cytosol] + H+ [cytosol] + pentadecylic acid [cytosol] | several | - | ACOT7 | -
HMR_0223No1: (No1) | H2O [cytosol] + palmitoyl-CoA [cytosol] + 0.0075075 prot_O00154 [extracellular] -> CoA [cytosol] + H+ [cytosol] + palmitate [cytosol] | several | - | ACOT7 | -
HMR_0230No1: (No1) | H2O [cytosol] + palmitoleoyl-CoA [cytosol] + 8.4175e-07 prot_O00154 [extracellular] -> CoA [cytosol] + H+ [cytosol] + palmitolate [cytosol] | several | - | ACOT7 | -
HMR_0234No1: (No1) | 7-hexadecenoyl-CoA [cytosol] + H2O [cytosol] + 8.4175e-07 prot_O00154 [extracellular] -> 7-palmitoleic acid [cytosol] + CoA [cytosol] + H+ [cytosol] | several | - | ACOT7 | -
HMR_0238No1: (No1) | H2O [cytosol] + heptadecanoyl-CoA [cytosol] + 8.4175e-07 prot_O00154 [extracellular] -> CoA [cytosol] + H+ [cytosol] + margaric acid [cytosol] | several | - | ACOT7 | -
HMR_0242No1: (No1) | (10Z)-heptadecenoyl-CoA [cytosol] + H2O [cytosol] + 8.4175e-07 prot_O00154 [extracellular] -> (10Z)-heptadecenoic acid [cytosol] + CoA [cytosol] + H+ [cytosol] | several | - | ACOT7 | -
HMR_0246No1: (No1) | 9-heptadecenoyl-CoA [cytosol] + H2O [cytosol] + 8.4175e-07 prot_O00154 [extracellular] -> 9-heptadecylenic acid [cytosol] + CoA [cytosol] + H+ [cytosol] | several | - | ACOT7 | -
HMR_0250No1: (No1) | H2O [cytosol] + stearoyl-CoA [cytosol] + 0.01462 prot_O00154 [extracellular] -> CoA [cytosol] + H+ [cytosol] + stearate [cytosol] | several | - | ACOT7 | -
HMR_0256No1: (No1) | (13Z)-octadecenoyl-CoA [cytosol] + H2O [cytosol] + 8.4175e-07 prot_O00154 [extracellular] -> (13Z)-octadecenoic acid [cytosol] + CoA [cytosol] + H+ [cytosol] | several | - | ACOT7 | -
HMR_0260No1: (No1) | cis-vaccenoyl-CoA [cytosol] + H2O [cytosol] + 8.4175e-07 prot_O00154 [extracellular] -> cis-vaccenic acid [cytosol] + CoA [cytosol] + H+ [cytosol] | several | - | ACOT7 | -
HMR_0264No1: (No1) | H2O [cytosol] + oleoyl-CoA [cytosol] + 8.4175e-07 prot_O00154 [extracellular] -> CoA [cytosol] + H+ [cytosol] + oleate [cytosol] | several | - | ACOT7 | -
HMR_0268No1: (No1) | (9E)-octadecenoyl-CoA [cytosol] + H2O [cytosol] + 8.4175e-07 prot_O00154 [extracellular] -> CoA [cytosol] + elaidate [cytosol] + H+ [cytosol] | several | - | ACOT7 | -
HMR_0272No1: (No1) | (7Z)-octadecenoyl-CoA [cytosol] + H2O [cytosol] + 8.4175e-07 prot_O00154 [extracellular] -> (7Z)-octadecenoic acid [cytosol] + CoA [cytosol] + H+ [cytosol] | several | - | ACOT7 | -
HMR_0276No1: (No1) | (6Z,9Z)-octadecadienoyl-CoA [cytosol] + H2O [cytosol] + 8.4175e-07 prot_O00154 [extracellular] -> (6Z,9Z)-octadecadienoic acid [cytosol] + CoA [cytosol] + H+ [cytosol] | several | - | ACOT7 | -
HMR_0280No1: (No1) | H2O [cytosol] + nonadecanoyl-CoA [cytosol] + 8.4175e-07 prot_O00154 [extracellular] -> CoA [cytosol] + H+ [cytosol] + nonadecylic acid [cytosol] | several | - | ACOT7 | -
HMR_0284No1: (No1) | eicosanoyl-CoA [cytosol] + H2O [cytosol] + 8.4175e-07 prot_O00154 [extracellular] -> CoA [cytosol] + eicosanoate [cytosol] + H+ [cytosol] | several | - | ACOT7 | -
HMR_0290No1: (No1) | (13Z)-eicosenoyl-CoA [cytosol] + H2O [cytosol] + 8.4175e-07 prot_O00154 [extracellular] -> (13Z)-eicosenoic acid [cytosol] + CoA [cytosol] + H+ [cytosol] | several | - | ACOT7 | -
HMR_0294No1: (No1) | (11Z)-eicosenoyl-CoA [cytosol] + H2O [cytosol] + 8.4175e-07 prot_O00154 [extracellular] -> cis-gondoic acid [cytosol] + CoA [cytosol] | several | - | ACOT7 | -
HMR_0298No1: (No1) | 9-eicosenoyl-CoA [cytosol] + H2O [cytosol] + 8.4175e-07 prot_O00154 [extracellular] -> 9-eicosenoic acid [cytosol] + CoA [cytosol] + H+ [cytosol] | several | - | ACOT7 | -
HMR_0302No1: (No1) | (8Z,11Z)-eicosadienoyl-CoA [cytosol] + H2O [cytosol] + 8.4175e-07 prot_O00154 [extracellular] -> 8,11-eicosadienoic acid [cytosol] + CoA [cytosol] + H+ [cytosol] | several | - | ACOT7 | -
HMR_0306No1: (No1) | (5Z,8Z,11Z)-eicosatrienoyl-CoA [cytosol] + H2O [cytosol] + 8.4175e-07 prot_O00154 [extracellular] -> CoA [cytosol] + mead acid [cytosol] | several | - | ACOT7 | -
HMR_0310No1: (No1) | H2O [cytosol] + heneicosanoyl-CoA [cytosol] + 8.4175e-07 prot_O00154 [extracellular] -> CoA [cytosol] + H+ [cytosol] + henicosanoic acid [cytosol] | several | - | ACOT7 | -
HMR_0314No1: (No1) | docosanoyl-CoA [cytosol] + H2O [cytosol] + 8.4175e-07 prot_O00154 [extracellular] -> behenic acid [cytosol] + CoA [cytosol] + H+ [cytosol] | several | - | ACOT7 | -
HMR_0320No1: (No1) | (13Z)-docosenoyl-CoA [cytosol] + H2O [cytosol] + 8.4175e-07 prot_O00154 [extracellular] -> cis-erucic acid [cytosol] + CoA [cytosol] + H+ [cytosol] | several | - | ACOT7 | -
HMR_0324No1: (No1) | (11Z)-docosenoyl-CoA [cytosol] + H2O [cytosol] + 8.4175e-07 prot_O00154 [extracellular] -> cis-cetoleic acid [cytosol] + CoA [cytosol] + H+ [cytosol] | several | - | ACOT7 | -
HMR_0328No1: (No1) | H2O [cytosol] + tricosanoyl-CoA [cytosol] + 8.4175e-07 prot_O00154 [extracellular] -> CoA [cytosol] + H+ [cytosol] + tricosanoic acid [cytosol] | several | - | ACOT7 | -
HMR_0332No1: (No1) | H2O [cytosol] + tetracosanoyl-CoA [cytosol] + 8.4175e-07 prot_O00154 [extracellular] -> CoA [cytosol] + H+ [cytosol] + lignocerate [cytosol] | several | - | ACOT7 | -
HMR_0338No1: (No1) | (15Z)-tetracosenoyl-CoA [cytosol] + H2O [cytosol] + 8.4175e-07 prot_O00154 [extracellular] -> CoA [cytosol] + H+ [cytosol] + nervonic acid [cytosol] | several | - | ACOT7 | -
HMR_0342No1: (No1) | H2O [cytosol] + hexacosanoyl-CoA [cytosol] + 8.4175e-07 prot_O00154 [extracellular] -> cerotic acid [cytosol] + CoA [cytosol] + H+ [cytosol] | several | - | ACOT7 | -
HMR_0346No1: (No1) | H2O [cytosol] + hexacosenoyl-CoA [cytosol] + 8.4175e-07 prot_O00154 [extracellular] -> CoA [cytosol] + H+ [cytosol] + ximenic acid [cytosol] | several | - | ACOT7 | -
HMR_0350No1: (No1) | H2O [cytosol] + linolenoyl-CoA [cytosol] + 8.4175e-07 prot_O00154 [extracellular] -> CoA [cytosol] + H+ [cytosol] + linolenate [cytosol] | several | - | ACOT7 | -
HMR_0354No1: (No1) | (6Z,9Z,12Z,15Z)-octadecatetraenoyl-CoA [cytosol] + H2O [cytosol] + 8.4175e-07 prot_O00154 [extracellular] -> CoA [cytosol] + H+ [cytosol] + stearidonic acid [cytosol] | several | - | ACOT7 | -
HMR_0358No1: (No1) | (8Z,11Z,14Z,17Z)-eicosatetraenoyl-CoA [cytosol] + H2O [cytosol] + 8.4175e-07 prot_O00154 [extracellular] -> CoA [cytosol] + H+ [cytosol] + omega-3-arachidonic acid [cytosol] | several | - | ACOT7 | -
HMR_0362No1: (No1) | (5Z,8Z,11Z,14Z,17Z)-eicosapentaenoyl-CoA [cytosol] + H2O [cytosol] + 8.4175e-07 prot_O00154 [extracellular] -> CoA [cytosol] + EPA [cytosol] + H+ [cytosol] | several | - | ACOT7 | -
HMR_0366No1: (No1) | (7Z,10Z,13Z,16Z,19Z)-docosapentaenoyl-CoA [cytosol] + H2O [cytosol] + 8.4175e-07 prot_O00154 [extracellular] -> CoA [cytosol] + DPA [cytosol] + H+ [cytosol] | several | - | ACOT7 | -
HMR_0370No1: (No1) | (9Z,12Z,15Z,18Z,21Z)-tetracosapentaenoyl-CoA [cytosol] + H2O [cytosol] + 8.4175e-07 prot_O00154 [extracellular] -> (9Z,12Z,15Z,18Z,21Z)-TPA [cytosol] + CoA [cytosol] + H+ [cytosol] | several | - | ACOT7 | -
HMR_0374No1: (No1) | (6Z,9Z,12Z,15Z,18Z,21Z)-tetracosahexaenoyl-CoA [cytosol] + H2O [cytosol] + 8.4175e-07 prot_O00154 [extracellular] -> (6Z,9Z,12Z,15Z,18Z,21Z)-THA [cytosol] + CoA [cytosol] + H+ [cytosol] | several | - | ACOT7 | -
HMR_0378No1: (No1) | (4Z,7Z,10Z,13Z,16Z,19Z)-docosahexaenoyl-CoA [cytosol] + H2O [cytosol] + 8.4175e-07 prot_O00154 [extracellular] -> CoA [cytosol] + DHA [cytosol] + H+ [cytosol] | several | - | ACOT7 | -
HMR_0382No1: (No1) | (11Z,14Z,17Z)-eicosatrienoyl-CoA [cytosol] + H2O [cytosol] + 8.4175e-07 prot_O00154 [extracellular] -> (11Z,14Z,17Z)-eicosatrienoic acid [cytosol] + CoA [cytosol] + H+ [cytosol] | several | - | ACOT7 | -
HMR_0386No1: (No1) | 13,16,19-docosatrienoyl-CoA [cytosol] + H2O [cytosol] + 8.4175e-07 prot_O00154 [extracellular] -> 13,16,19-docosatrienoic acid [cytosol] + CoA [cytosol] + H+ [cytosol] | several | - | ACOT7 | -
HMR_0390No1: (No1) | 10,13,16,19-docosatetraenoyl-CoA [cytosol] + H2O [cytosol] + 8.4175e-07 prot_O00154 [extracellular] -> 10,13,16,19-docosatetraenoic acid [cytosol] + CoA [cytosol] + H+ [cytosol] | several | - | ACOT7 | -
HMR_0394No1: (No1) | 12,15,18,21-tetracosatetraenoyl-CoA [cytosol] + H2O [cytosol] + 8.4175e-07 prot_O00154 [extracellular] -> 12,15,18,21-tetracosatetraenoic acid [cytosol] + CoA [cytosol] + H+ [cytosol] | several | - | ACOT7 | -
HMR_0398No1: (No1) | H2O [cytosol] + linoleoyl-CoA [cytosol] + 8.4175e-07 prot_O00154 [extracellular] -> CoA [cytosol] + H+ [cytosol] + linoleate [cytosol] | several | - | ACOT7 | -
HMR_0402No1: (No1) | gamma-linolenoyl-CoA [cytosol] + H2O [cytosol] + 8.4175e-07 prot_O00154 [extracellular] -> CoA [cytosol] + gamma-linolenate [cytosol] + H+ [cytosol] | several | - | ACOT7 | -
HMR_0406No1: (No1) | dihomo-gamma-linolenoyl-CoA [cytosol] + H2O [cytosol] + 8.4175e-07 prot_O00154 [extracellular] -> CoA [cytosol] + dihomo-gamma-linolenate [cytosol] + H+ [cytosol] | several | - | ACOT7 | -
HMR_0410No1: (No1) | arachidonyl-CoA [cytosol] + H2O [cytosol] + 8.4175e-07 prot_O00154 [extracellular] -> arachidonate [cytosol] + CoA [cytosol] + H+ [cytosol] | several | - | ACOT7 | -
HMR_0414No1: (No1) | (7Z,10Z,13Z,16Z)-docosatetraenoyl-CoA [cytosol] + H2O [cytosol] + 8.4175e-07 prot_O00154 [extracellular] -> adrenic acid [cytosol] + CoA [cytosol] + H+ [cytosol] | several | - | ACOT7 | -
HMR_0418No1: (No1) | (9Z,12Z,15Z,18Z)-tetracosatetraenoyl-CoA [cytosol] + H2O [cytosol] + 8.4175e-07 prot_O00154 [extracellular] -> (9Z,12Z,15Z,18Z)-TTA [cytosol] + CoA [cytosol] + H+ [cytosol] | several | - | ACOT7 | -
HMR_0422No1: (No1) | (6Z,9Z,12Z,15Z,18Z)-tetracosapentaenoyl-CoA [cytosol] + H2O [cytosol] + 8.4175e-07 prot_O00154 [extracellular] -> (6Z,9Z,12Z,15Z,18Z)-TPA [cytosol] + CoA [cytosol] + H+ [cytosol] | several | - | ACOT7 | -
HMR_0426No1: (No1) | (4Z,7Z,10Z,13Z,16Z)-docosapentaenoyl-CoA [cytosol] + H2O [cytosol] + 8.4175e-07 prot_O00154 [extracellular] -> (4Z,7Z,10Z,13Z,16Z)-DPA [cytosol] + CoA [cytosol] + H+ [cytosol] | several | - | ACOT7 | -
HMR_0430No1: (No1) | (11Z,14Z)-eicosadienoyl-CoA [cytosol] + H2O [cytosol] + 8.4175e-07 prot_O00154 [extracellular] -> (11Z,14Z)-eicosadienoic acid [cytosol] + CoA [cytosol] + H+ [cytosol] | several | - | ACOT7 | -
HMR_0434No1: (No1) | (13Z,16Z)-docosadienoyl-CoA [cytosol] + H2O [cytosol] + 8.4175e-07 prot_O00154 [extracellular] -> (13Z,16Z)-docosadienoic acid [cytosol] + CoA [cytosol] + H+ [cytosol] | several | - | ACOT7 | -
HMR_0438No1: (No1) | 10,13,16-docosatrienoyl-CoA [cytosol] + H2O [cytosol] + 8.4175e-07 prot_O00154 [extracellular] -> 10,13,16-docosatriynoic acid [cytosol] + CoA [cytosol] + H+ [cytosol] | several | - | ACOT7 | -
HMR_3475No1: (No1) | acetyl-CoA [peroxisome] + H2O [peroxisome] + 0.005144 prot_O14734 [extracellular] -> acetate [peroxisome] + CoA [peroxisome] + H+ [peroxisome] | several | - | ACOT8 | -

Genes: ACOT7, ACOT9, ACOT8